One subsystem of iJO1366 (DanniD3/REI601M_lokaverkefni), a genome-scale metabolic model of Escherichia coli str. K-12 substr. MG1655: 10 reactions and 9 genes.

reaction | equation | compartment | EC | gene rule | PMID
phosphoribosylpyrophosphate synthetase | ATP + alpha-D-Ribose 5-phosphate <=> AMP + H+ + 5-Phospho-alpha-D-ribose 1-diphosphate | cytosol | 2.7.6.1 | prs [b1207] | -
ATP phosphoribosyltransferase | ATP + 5-Phospho-alpha-D-ribose 1-diphosphate => Diphosphate + 1-(5-Phosphoribosyl)-ATP | cytosol | 2.4.2.17 | hisG [b2019] | -
phosphoribosyl-ATP pyrophosphatase | H2O + 1-(5-Phosphoribosyl)-ATP => H+ + Diphosphate + 1-(5-Phosphoribosyl)-AMP | cytosol | 3.6.1.31 | hisI [b2026] | -
phosphoribosyl-AMP cyclohydrolase | H2O + 1-(5-Phosphoribosyl)-AMP => 1-(5-Phosphoribosyl)-5-[(5-phosphoribosylamino)methylideneamino]imidazole-4-carboxamide | cytosol | 3.5.4.19 | hisI [b2026] | -
1-(5-phosphoribosyl)-5-[(5-phosphoribosylamino)methylideneamino)imidazole-4-carboxamide isomerase | 1-(5-Phosphoribosyl)-5-[(5-phosphoribosylamino)methylideneamino]imidazole-4-carboxamide <=> 5-[(5-phospho-1-deoxyribulos-1-ylamino)methylideneamino]-1-(5-phosphoribosyl)imidazole-4-carboxamide | cytosol | 5.3.1.16 | hisA [b2024] | -
Imidazole-glycerol-3-phosphate synthase | L-Glutamine + 5-[(5-phospho-1-deoxyribulos-1-ylamino)methylideneamino]-1-(5-phosphoribosyl)imidazole-4-carboxamide => 5-Amino-1-(5-Phospho-D-ribosyl)imidazole-4-carboxamide + D-erythro-1-(Imidazol-4-yl)glycerol 3-phosphate + L-Glutamate + H+ | cytosol | 2.4.2.-, 4.1.3.-, 4.3.2. | hisH [b2023] and hisF [b2025] | -
imidazoleglycerol-phosphate dehydratase | D-erythro-1-(Imidazol-4-yl)glycerol 3-phosphate => H2O + 3-(Imidazol-4-yl)-2-oxopropyl phosphate | cytosol | 4.2.1.19 | hisB [b2022] | -
histidinol-phosphate transaminase | L-Glutamate + 3-(Imidazol-4-yl)-2-oxopropyl phosphate => 2-Oxoglutarate + L-Histidinol phosphate | cytosol | 2.6.1.9 | hisC [b2021] | -
histidinol-phosphatase | H2O + L-Histidinol phosphate => L-Histidinol + Phosphate | cytosol | 3.1.3.15 | hisB [b2022] | -
histidinol dehydrogenase | H2O + L-Histidinol + 2 NAD+ => 3 H+ + L-Histidine + 2 NADH | cytosol | 1.1.1.23 | hisD [b2020] | -

Subsystem: Histidine Metabolism